Path2Models BMID000000140911: Nitrogen metabolism
Organism: Haloarcula hispanica (strain ATCC 33960 / DSM 4426 / JCM 8911 / NBRC 102182 / NCIMB 2187 / VKM B-1755)
23 reactions and 41 genes.
The model assigns no subsystems; reactions are grouped by the KEGG pathway of their KEGG reaction, so a group may be only a fragment of its pathway. Arrows are two-way because the pipeline did not curate directions.

- H(+) + L-glutamine zwitterion + ADP + phosphate ⇌ NH4(+) + ATP + L-glutamate in the intracellular. L-Glutamate:ammonia ligase (ADP-forming) (EC 6.3.1.2), encoded by glnA or glnA2 or MetaCyc_GIY3_3392_MONOMER or MetaCyc_GIY3_64_MONOMER. KEGG R00253.
- H(+) + 2-oxoglutarate + L-glutamine zwitterion + NADPH ⇌ NADP(+) + 2 L-glutamate in the intracellular. L-Glutamate:NADP+ oxidoreductase (transaminating) (EC 1.4.1.13), encoded by gltB or HAH_RS03480 or gdhB or HAH_RS06920 or HAH_RS09780 or HAH_RS16610 or HAH_RS17460 or gdhB or HAH_RS09435 or asnB or MetaCyc_GIY3_918_MONOMER. KEGG R00114.
- H(+) + NADH(2-) + 2-oxoglutarate + L-glutamine zwitterion ⇌ NAD(+) + 2 L-glutamate in the intracellular. L-glutamate:NAD+ oxidoreductase (transaminating) (EC 1.4.1.14), encoded by gltB or HAH_RS03480 or gdhB or HAH_RS06920 or HAH_RS09780 or HAH_RS16610 or HAH_RS17460 or gdhB or HAH_RS09435 or asnB or MetaCyc_GIY3_918_MONOMER. KEGG R00093.
- H2O + NAD(+) + L-glutamate ⇌ H(+) + NADH(2-) + NH4(+) + 2-oxoglutarate in the intracellular. L-glutamate:NAD+ oxidoreductase (deaminating) (EC 1.4.1.2, 1.4.1.3, 1.4.1.4), encoded by gdhB or HAH_RS06920 or HAH_RS17460 or gdhB or HAH_RS03480 or gltB or HAH_RS09780 or HAH_RS16610. KEGG R00243.
- H2O + NADP(+) + L-glutamate ⇌ H(+) + NH4(+) + 2-oxoglutarate + NADPH in the intracellular. L-Glutamate:NADP+ oxidoreductase (deaminating) (EC 1.4.1.13, 1.4.1.2, 1.4.1.3, 1.4.1.4), encoded by gdhB or HAH_RS06920 or HAH_RS17460 or gdhB or HAH_RS03480 or gltB or HAH_RS09780 or HAH_RS16610 or MetaCyc_GIY3_1237_MONOMER or MetaCyc_GIY3_1421_MONOMER or MetaCyc_GIY3_3592_MONOMER or MetaCyc_GIY3_3596_MONOMER or MetaCyc_GIY3_918_MONOMER. KEGG R00248.
- 2 H(+) + 2 reduced ferredoxin + 2-oxoglutarate + L-glutamine zwitterion ⇌ 2 oxidized ferredoxin + 2 L-glutamate in the intracellular. L-glutamate:ferredoxin oxidoreductase (transaminating) (EC 1.4.7.1), encoded by MetaCyc_GIY3_918_MONOMER. KEGG R00021.
- nitrite + 2 oxidized ferredoxin + H2O ⇌ 2 reduced ferredoxin + nitrate in the intracellular. nitrite:ferredoxin oxidoreductase (EC 1.7.7.2), encoded by HAH_RS08715 or HAH_RS08720 or narG or narH or nasA or HAH_RS17075 or HAH_RS17080. KEGG R00791.
- 7 H(+) + nitrite + 6 reduced ferredoxin ⇌ NH4(+) + 6 oxidized ferredoxin + 2 H2O in the intracellular. Ammonia:ferredoxin oxidoreductase (EC 1.7.7.1), encoded by MetaCyc_GIY3_253_MONOMER or MetaCyc_GIY3_3039_MONOMER. KEGG R00790.
- H2O + dinitrogen oxide ⇌ NH4(+) + nitric oxide in the intracellular. R09809 (EC 1.7.1.14), encoded by HAH_RS13330. KEGG R09809.
- 2 H2O + a nitrile ⇌ NH4(+) + fatty acid anion in the intracellular. Nitrile aminohydrolase (EC 3.5.5.1, 3.5.5.2, 3.5.5.5, 3.5.5.7), encoded by MetaCyc_GIY3_1451_MONOMER or MetaCyc_GIY3_3769_MONOMER. KEGG R00540.
- formamide + H2O ⇌ NH4(+) + formate in the intracellular. Formamide amidohydrolase (EC 3.5.1.49), encoded by MetaCyc_GIY3_3519_MONOMER. KEGG R00524.
- H2O + nitric oxide + ferricytochrome c ⇌ H(+) + nitrite + ferrocytochrome c in the intracellular. nitric-oxide:ferricytochrome-c oxidoreductase (EC 1.7.2.1), encoded by nirK. KEGG R00783.
- H2O + 2 ferricytochrome c + dinitrogen ⇌ 2 H(+) + 2 ferrocytochrome c + dinitrogen oxide in the intracellular. nitrogen:ferricytochrome-c oxidoreductase (N2O-forming) (EC 1.7.2.4), encoded by nosZ. KEGG R02804.
- H2O + 2 ferricytochrome c + dinitrogen oxide ⇌ 2 H(+) + 2 nitric oxide + 2 ferrocytochrome c in the intracellular. nitrous-oxide:ferricytochrome-c oxidoreductase (EC 1.7.2.5), encoded by HAH_RS13330. KEGG R00294.
- H2O + nitric oxide + an oxidized azurin ⇌ H(+) + nitrite + a reduced azurin in the intracellular. nitric-oxide:oxidized azurin oxidoreductase (EC 1.7.2.1), encoded by nirK. KEGG R00785.
- nitrite + H2O + an oxidized electron acceptor ⇌ nitrate + AH2 in the intracellular. nitrite:acceptor oxidoreductase (EC 1.7.99.4), encoded by HAH_RS08715 or HAH_RS08720 or narG or narH or nasA or HAH_RS17075 or HAH_RS17080 or MetaCyc_GIY3_1794_MONOMER or MetaCyc_GIY3_1795_MONOMER or MetaCyc_GIY3_3041_MONOMER or MetaCyc_GIY3_3514_MONOMER. KEGG R00798.
- H(+) + NADH(2-) + nitrate ⇌ nitrite + H2O + NAD(+) in the intracellular. nitrite:NAD+ oxidoreductase (EC 1.17.3.2, 1.7.1.1, 1.7.1.2), encoded by HAH_RS08715 or HAH_RS08720 or narG or narH or nasA or HAH_RS17075 or HAH_RS17080. KEGG R00794.
- H2O + dinitrogen oxide + NAD(+) ⇌ H(+) + NADH(2-) + 2 nitric oxide in the intracellular. nitrous-oxide:NAD+ oxidoreductase (EC 1.7.1.14, 1.7.2.5, 1.7.99.7), encoded by HAH_RS13330. KEGG R02492.
- H2O + NADP(+) + dinitrogen oxide ⇌ H(+) + 2 nitric oxide + NADPH in the intracellular. nitrous-oxide:NADP+ oxidoreductase (EC 1.7.1.14, 1.7.2.5), encoded by HAH_RS13330. KEGG R09446.
- dinitrogen oxide + dinitrogen ⇌ hydrogen azide + nitric oxide in the intracellular. R09808 (EC 1.7.1.14), encoded by HAH_RS13330. KEGG R09808.
- H(+) + nitrite + H2O + flavin mononucleotide + acetaldehyde ⇌ FMNH2 + nitroethane + dioxygen in the intracellular. ethylnitronate:oxygen 2-oxidoreductase (nitrite-forming) (EC 1.13.12.16), encoded by HAH_RS04170. KEGG R00025.
- H(+) + nitrate + NADPH ⇌ nitrite + H2O + NADP(+) in the intracellular. nitrite:NADP+ oxidoreductase (EC 1.7.1.1, 1.7.1.2, 1.7.1.3), encoded by HAH_RS08715 or HAH_RS08720 or narG or narH or nasA or HAH_RS17075 or HAH_RS17080. KEGG R00796.
- H(+) + bicarbonate ⇌ CO(2) + H2O in the intracellular. carbonate hydro-lyase (carbon-dioxide-forming) (EC 1.6.5.4, 4.2.1.1), encoded by HAH_RS06815 or MetaCyc_GIY3_682_MONOMER or MetaCyc_GIY3_1399_MONOMER. KEGG R00132, R10092.

Genes: gltB, HAH_RS03480, gdhB, HAH_RS06920, HAH_RS09780, HAH_RS16610, HAH_RS17460, HAH_RS09435, asnB, MetaCyc_GIY3_918_MONOMER, MetaCyc_GIY3_1237_MONOMER, MetaCyc_GIY3_1421_MONOMER, MetaCyc_GIY3_3592_MONOMER, MetaCyc_GIY3_3596_MONOMER, glnA, glnA2, MetaCyc_GIY3_3392_MONOMER, MetaCyc_GIY3_64_MONOMER, HAH_RS08715, HAH_RS08720, narG, narH, nasA, HAH_RS17075, HAH_RS17080, MetaCyc_GIY3_1794_MONOMER, MetaCyc_GIY3_1795_MONOMER, MetaCyc_GIY3_3041_MONOMER, MetaCyc_GIY3_3514_MONOMER, HAH_RS04170, nirK, nosZ, HAH_RS06815, MetaCyc_GIY3_682_MONOMER, MetaCyc_GIY3_1399_MONOMER, HAH_RS13330, MetaCyc_GIY3_1451_MONOMER, MetaCyc_GIY3_3769_MONOMER, MetaCyc_GIY3_253_MONOMER, MetaCyc_GIY3_3039_MONOMER, MetaCyc_GIY3_3519_MONOMER